One subsystem of AGORA2 Mycobacterium abscessus 6G 0125 R, a genome-scale metabolic model of Mycobacterium abscessus 6G 0125 R, version 2.01: 144 reactions and 28 genes (part 1 of 2).
Reactions are grouped by the subsystem they have in other AGORA2 strains.

- 1-acyl-sn-glycerol 3-phosphate(2-) + Dodecanoyl-ACP (n-C12:0ACP) => acyl carrier protein + 1,2-didodecanoyl-sn-glycerol 3-phosphate in the cytoplasm. 1-tetradecanoyl-sn-glycerol 3-phosphate O-acyltransferase (n-C12:0) (EC 2.3.1.51), encoded by HJ83_RS04205 or HJ83_RS17305 or HJ83_RS04200 or HJ83_RS12875 or HJ83_RS19610.
- 2-methylbutanoyl-CoA(4-) + acyl carrier protein <=> 2-methylbutanoyl-ACP,2-methylbutyryl-ACP + CoA in the cytoplasm. 2-methylbutanoyl-CoA[acyl-carrier-protein] transferase (EC 2.3.1.180), encoded by HJ83_RS18505 or HJ83_RS13920 or HJ83_RS18285 or HJ83_RS20130 or HJ83_RS19365 or HJ83_RS11790 or HJ83_RS18960 or HJ83_RS18280.
- 14-methyl-hexa-decanoyl-ACP + CoA <=> acyl carrier protein + fa12coa,Anteiso-C17:0 CoA Anteisoheptadecanoyl-CoA in the cytoplasm. 14-methyl-hexa-decanoyl-ACP[acyl-carrier-protein] transferase (EC 2.3.1.180), encoded by HJ83_RS18285 or HJ83_RS20130 or HJ83_RS19365 or HJ83_RS18960 or HJ83_RS11790 or HJ83_RS18280 or HJ83_RS18505 or HJ83_RS13920.
- 12-methyl-tetra-decanoyl-ACP + CoA <=> acyl carrier protein + fa4coa,Anteiso-C15:0 CoA Anteisopentadecanoyl-CoA in the cytoplasm. 12-methyl-tetra-decanoyl-ACP[acyl-carrier-protein] transferase (EC 2.3.1.180), encoded by HJ83_RS11790 or HJ83_RS18960 or HJ83_RS18280 or HJ83_RS18285 or HJ83_RS19365 or HJ83_RS20130 or HJ83_RS13920 or HJ83_RS18505.
- acyl carrier protein + isobutyryl-CoA(4-) <=> 2-methylpropionyl-ACP,isobutyryl-ACP + CoA in the cytoplasm. 2-methylpropionyl-CoA[acyl-carrier-protein] transferase (EC 2.3.1.180), encoded by HJ83_RS13920 or HJ83_RS18505 or HJ83_RS18280 or HJ83_RS18960 or HJ83_RS11790 or HJ83_RS19365 or HJ83_RS20130 or HJ83_RS18285.
- 14-methyl-pentadecanoyl-ACP + CoA <=> acyl carrier protein + fa6coa,Iso-C16:0 CoA Isohexadecanoyl-CoA in the cytoplasm. 14-methyl-pentadecanoyl-ACP[acyl-carrier-protein] transferase (EC 2.3.1.180), encoded by HJ83_RS11790 or HJ83_RS18960 or HJ83_RS18280 or HJ83_RS18285 or HJ83_RS19365 or HJ83_RS20130 or HJ83_RS18505 or HJ83_RS13920.
- 15-methyl-hexa-decanoyl-ACP + CoA <=> acyl carrier protein + fa11coa, Iso-C17:0 CoA Isoheptadecanoyl-CoA in the cytoplasm. 15-methyl-hexa-decanoyl-ACP[acyl-carrier-protein] transferase (EC 2.3.1.180), encoded by HJ83_RS18505 or HJ83_RS13920 or HJ83_RS19365 or HJ83_RS20130 or HJ83_RS18285 or HJ83_RS18280 or HJ83_RS11790 or HJ83_RS18960.
- 13-methyl-tetra-decanoyl-ACP + CoA <=> acyl carrier protein + fa3coa,Iso-C15:0 CoA Isopentadecanoyl-CoA in the cytoplasm. 13-methyl-tetra-decanoyl-ACP[acyl-carrier-protein] transferase (EC 2.3.1.180), encoded by HJ83_RS13920 or HJ83_RS18505 or HJ83_RS18280 or HJ83_RS18960 or HJ83_RS11790 or HJ83_RS19365 or HJ83_RS20130 or HJ83_RS18285.
- 12-methyl-tridecanoyl-ACP + CoA <=> acyl carrier protein + fa1coa,Iso-C14:0 CoA Isotetradecanoyl-CoA in the cytoplasm. 12-methyl-tridecanoyl-ACP[acyl-carrier-protein] transferase (EC 2.3.1.180), encoded by HJ83_RS20130 or HJ83_RS19365 or HJ83_RS18285 or HJ83_RS18280 or HJ83_RS11790 or HJ83_RS18960 or HJ83_RS18505 or HJ83_RS13920.
- acyl carrier protein + Isovaleryl-CoA <=> 3-methylbutanoyl-ACP,isovaleryl-ACP + CoA in the cytoplasm. 3-methylbutanoyl-CoA[acyl-carrier-protein] transferase (EC 2.3.1.180), encoded by HJ83_RS18280 or HJ83_RS11790 or HJ83_RS18960 or HJ83_RS19365 or HJ83_RS20130 or HJ83_RS18285 or HJ83_RS13920 or HJ83_RS18505.
- CoA + Palmitoyl-ACP (n-C16:0ACP) <=> acyl carrier protein + Palmitoyl-CoA (n-C16:0CoA) in the cytoplasm. hexadecanoyl-ACP[acyl-carrier-protein] transferase (EC 2.3.1.180), encoded by HJ83_RS18285 or HJ83_RS19365 or HJ83_RS20130 or HJ83_RS11790 or HJ83_RS18960 or HJ83_RS18280 or HJ83_RS13920 or HJ83_RS18505.
- CoA + Octadecanoyl-ACP (n-C18:0ACP) <=> acyl carrier protein + Stearoyl-CoA (n-C18:0CoA) in the cytoplasm. stearyl-ACP[acyl-carrier-protein] transferase (EC 2.3.1.180), encoded by HJ83_RS18285 or HJ83_RS19365 or HJ83_RS20130 or HJ83_RS11790 or HJ83_RS18960 or HJ83_RS18280 or HJ83_RS18505 or HJ83_RS13920.
- CoA + Myristoyl-ACP (n-C14:0ACP) <=> acyl carrier protein + Tetradecanoyl-CoA (n-C14:0CoA) in the cytoplasm. tetradecanoyl-ACP[acyl-carrier-protein] transferase (EC 2.3.1.180), encoded by HJ83_RS18280 or HJ83_RS11790 or HJ83_RS18960 or HJ83_RS20130 or HJ83_RS19365 or HJ83_RS18285 or HJ83_RS13920 or HJ83_RS18505.
- 1-tetradecanoyl-sn-glycerol 3-phosphate + Tetradecanoyl-CoA (n-C14:0CoA) => CoA + 1,2-ditetradecanoyl-sn-glycerol 3-phosphate in the cytoplasm. myristoyl-1-acylglycerol-3-phosphate O-acyltransferase (EC 2.3.1.51), encoded by HJ83_RS04205 or HJ83_RS04200 or HJ83_RS17305 or HJ83_RS12875 or HJ83_RS19610.
- CTP + H+ + 1,2-ditetradecanoyl-sn-glycerol 3-phosphate => CDP-1,2-ditetradecanoylglycerol + Diphosphate in the cytoplasm. CDP-diacylglycerol synthetase (n-C14:0) (EC 2.7.7.41), encoded by HJ83_RS13730.
- CDP-1,2-ditetradecanoylglycerol + Glycerol 3-phosphate => CMP + H+ + Phosphatidylglycerophosphate (ditetradecanoyl, n-C14:0) in the cytoplasm. Phosphatidylglycerol synthase (n-C14:0) (EC 2.7.8.5), encoded by HJ83_RS15180 or HJ83_RS17585 or HJ83_RS14300.
- CDP-1,2-ditetradecanoylglycerol + L-serine => CMP + H+ + phosphatidylserine (ditetradecanoyl, n-C14:0) in the cytoplasm. Phosphatidylserine syntase (n-C14:0) (EC 2.7.8.8), encoded by HJ83_RS01860.
- H+ + phosphatidylserine (ditetradecanoyl, n-C14:0) => CO2 + phosphatidylethanolamine (ditetradecanoyl, n-C14:0) in the cytoplasm. Phosphatidylserine decarboxylase (n-C14:0) (EC 4.1.1.65), encoded by HJ83_RS01855.
- 1-octadecanoyl-sn-glycerol 3-phosphate + Stearoyl-CoA (n-C18:0CoA) => CoA + 1,2-dioctadecanoyl-sn-glycerol 3-phosphate in the cytoplasm. stearoyl-1-acylglycerol-3-phosphate O-acyltransferase (EC 2.3.1.51), encoded by HJ83_RS04200 or HJ83_RS17305 or HJ83_RS12875 or HJ83_RS04205 or HJ83_RS19610.
- CTP + H+ + 1,2-dioctadecanoyl-sn-glycerol 3-phosphate => CDP-1,2-dioctadecanoylglycerol + Diphosphate in the cytoplasm. CDP-diacylglycerol synthetase (n-C18:0) (EC 2.7.7.41), encoded by HJ83_RS13730.
- CDP-1,2-dioctadecanoylglycerol + Glycerol 3-phosphate => CMP + H+ + Phosphatidylglycerophosphate (dioctadecanoyl, n-C18:0) in the cytoplasm. Phosphatidylglycerol synthase (n-C18:0) (EC 2.7.8.5), encoded by HJ83_RS15180 or HJ83_RS17585 or HJ83_RS14300.
- H2O + Phosphatidylglycerophosphate (dioctadecanoyl, n-C18:0) => Phosphatidylglycerol (dioctadecanoyl, n-C18:0) + phosphate in the cytoplasm. phosphatidylglycerol phosphate phosphatase (n-C18:0) (EC 3.1.3.27), no gene assigned.
- 2 Phosphatidylglycerol (dioctadecanoyl, n-C18:0) <=> cardiolipin (tetraoctadecanoyl, n-C18:0) + Glycerol in the cytoplasm. stearoyl-cardiolipin synthase (EC 2.7.8.-), no gene assigned.
- 2 Phosphatidylglycerol (14-methyl-hexadecanoyl, anteiso-C17) <=> cardiolipin (14-methyl-hexadecanoyl, anteiso-C17) + Glycerol in the cytoplasm. anteisoheptadecanoyl-cardiolipin synthase (EC 2.7.8.-), no gene assigned.
- 2 Phosphatidylglycerol (15-methyl-hexadecanoyl, iso-C17) <=> cardiolipin (15-methyl-hexadecanoyl, iso-C17) + Glycerol in the cytoplasm. isoheptadecanoyl-cardiolipin synthase (EC 2.7.8.-), no gene assigned.
- ATP + Glycerol => ADP + Glycerol 3-phosphate + H+ in the cytoplasm. Glycerol Kinase (EC 2.7.1.30), encoded by HJ83_RS03175.
- fa12coa,Anteiso-C17:0 CoA Anteisoheptadecanoyl-CoA + Glycerol 3-phosphate => 1-anteisoheptadecanoyl-sn-glycerol 3-phosphate (14-methyl-hexadecanoyl, anteiso-C17) + CoA in the cytoplasm. anteisoheptadecanoyl-glycerol-3-phosphate O-acyltransferase (EC 2.3.1.15), no gene assigned.
- 1-anteisoheptadecanoyl-sn-glycerol 3-phosphate (14-methyl-hexadecanoyl, anteiso-C17) + fa12coa,Anteiso-C17:0 CoA Anteisoheptadecanoyl-CoA => CoA + 1,2-dianteisoheptadecanoyl-sn-glycerol 3-phosphate (14-methyl-hexadecanoyl, anteiso-C17) in the cytoplasm. anteisoheptadecanoyl-1-acylglycerol-3-phosphate O-acyltransferase (EC 2.3.1.51), encoded by HJ83_RS19610 or HJ83_RS04205 or HJ83_RS04200 or HJ83_RS17305 or HJ83_RS12875.
- CTP + H+ + 1,2-dianteisoheptadecanoyl-sn-glycerol 3-phosphate (14-methyl-hexadecanoyl, anteiso-C17) => CDP-1,2-dianteisoheptadecanoylglycerol (14-methyl-hexadecanoyl, anteiso-C17) + Diphosphate in the cytoplasm. anteisoheptadecanoyl-phosphatidate cytidylyltransferase (EC 2.7.7.41), encoded by HJ83_RS13730.
- CDP-1,2-dianteisoheptadecanoylglycerol (14-methyl-hexadecanoyl, anteiso-C17) + Glycerol 3-phosphate => CMP + H+ + Phosphatidylglycerophosphate (14-methyl-hexadecanoyl, anteiso-C17) in the cytoplasm. anteisoheptadecanoyl-CDPdiacylglycerolsn-glycerol-3-phosphate 3-phosphatidyltransferase (EC 2.7.8.5), encoded by HJ83_RS15180 or HJ83_RS17585 or HJ83_RS14300.
- H2O + Phosphatidylglycerophosphate (14-methyl-hexadecanoyl, anteiso-C17) => Phosphatidylglycerol (14-methyl-hexadecanoyl, anteiso-C17) + phosphate in the cytoplasm. anteisoheptadecanoyl-Phosphatidylglycerophosphate phosphohydrolase (EC 3.1.3.27), no gene assigned.
- CDP-1,2-dianteisoheptadecanoylglycerol (14-methyl-hexadecanoyl, anteiso-C17) + L-serine => CMP + H+ + Phosphatidylserine (14-methyl-hexadecanoyl, anteiso-C17) in the cytoplasm. anteisoheptadecanoyl-CDPdiacylglycerol-serine O-phosphatidyltransferase (EC 2.7.8.8), encoded by HJ83_RS01860.
- H+ + Phosphatidylserine (14-methyl-hexadecanoyl, anteiso-C17) => CO2 + Phosphatidylethanolamine (14-methyl-hexadecanoyl, anteiso-C17) in the cytoplasm. anteisoheptadecanoyl-phosphatidylserine decarboxylase (EC 4.1.1.65), encoded by HJ83_RS01855.
- H2O + 1,2-dianteisoheptadecanoyl-sn-glycerol 3-phosphate (14-methyl-hexadecanoyl, anteiso-C17) => 1,2-Dianteisoheptadecanoyl-sn-glycerol + phosphate in the cytoplasm. anteisoheptadecanoyl-phosphatidic acid phosphatase (EC 3.1.3.4), no gene assigned.
- 1,2-Dianteisoheptadecanoyl-sn-glycerol + UDPglucose <=> H+ + Monoglucosyl-1,2 dianteisoheptadecanoylglycerol + UDP in the cytoplasm. anteisoheptadecanoyl-UDP-glucosyltransferase (monoglucosyl), no gene assigned.
- Monoglucosyl-1,2 dianteisoheptadecanoylglycerol + UDPglucose <=> Diglucosyl-1,2 dianteisoheptadecanoylglycerol + H+ + UDP in the cytoplasm. anteisoheptadecanoyl-UDP-glucosyltransferase (diglucosyl), no gene assigned.
- Glycerol 3-phosphate + fa11coa, Iso-C17:0 CoA Isoheptadecanoyl-CoA => 1-isoheptadecanoyl-sn-glycerol 3-phosphate (15-methyl-hexadecanoyl, iso-C17) + CoA in the cytoplasm. isoheptadecanoyl-glycerol-3-phosphate O-acyltransferase (EC 2.3.1.15), no gene assigned.
- 1-isoheptadecanoyl-sn-glycerol 3-phosphate (15-methyl-hexadecanoyl, iso-C17) + fa11coa, Iso-C17:0 CoA Isoheptadecanoyl-CoA => CoA + 1,2-diisoheptadecanoyl-sn-glycerol 3-phosphate (15-methyl-hexadecanoyl, iso-C17) in the cytoplasm. isoheptadecanoyl-1-acylglycerol-3-phosphate O-acyltransferase (EC 2.3.1.51), encoded by HJ83_RS19610 or HJ83_RS12875 or HJ83_RS17305 or HJ83_RS04200 or HJ83_RS04205.
- CTP + H+ + 1,2-diisoheptadecanoyl-sn-glycerol 3-phosphate (15-methyl-hexadecanoyl, iso-C17) => CDP-1,2-diisoheptadecanoylglycerol (15-methyl-hexadecanoyl, iso-C17) + Diphosphate in the cytoplasm. isoheptadecanoyl-phosphatidate cytidylyltransferase (EC 2.7.7.41), encoded by HJ83_RS13730.
- CDP-1,2-diisoheptadecanoylglycerol (15-methyl-hexadecanoyl, iso-C17) + Glycerol 3-phosphate => CMP + H+ + Phosphatidylglycerophosphate (15-methyl-hexadecanoyl, iso-C17) in the cytoplasm. isoheptadecanoyl-CDPdiacylglycerolsn-glycerol-3-phosphate 3-phosphatidyltransferase (EC 2.7.8.5), encoded by HJ83_RS17585 or HJ83_RS15180 or HJ83_RS14300.
- H2O + Phosphatidylglycerophosphate (15-methyl-hexadecanoyl, iso-C17) => Phosphatidylglycerol (15-methyl-hexadecanoyl, iso-C17) + phosphate in the cytoplasm. isoheptadecanoyl-Phosphatidylglycerophosphate phosphohydrolase (EC 3.1.3.27), no gene assigned.
- CDP-1,2-diisoheptadecanoylglycerol (15-methyl-hexadecanoyl, iso-C17) + L-serine => CMP + H+ + Phosphatidylserine (15-methyl-hexadecanoyl, iso-C17) in the cytoplasm. isoheptadecanoyl-CDPdiacylglycerol-serine O-phosphatidyltransferase (EC 2.7.8.8), encoded by HJ83_RS01860.
- H+ + Phosphatidylserine (15-methyl-hexadecanoyl, iso-C17) => CO2 + Phosphatidylethanolamine (15-methyl-hexadecanoyl, iso-C17) in the cytoplasm. isoheptadecanoyl-phosphatidylserine decarboxylase (EC 4.1.1.65), encoded by HJ83_RS01855.
- H2O + 1,2-diisoheptadecanoyl-sn-glycerol 3-phosphate (15-methyl-hexadecanoyl, iso-C17) => 1,2-Diisoheptadecanoyl-sn-glycerol + phosphate in the cytoplasm. isoheptadecanoyl-phosphatidic acid phosphatase (EC 3.1.3.4), no gene assigned.
- CTP + Glycerol 3-phosphate + H+ => CDPglycerol + Diphosphate in the cytoplasm. glycerol-3-phosphate cytidylyltransferase (EC 2.7.7.39), no gene assigned.
- Glycerol 3-phosphate + NAD+ <=> Dihydroxyacetone phosphate + H+ + NADH in the cytoplasm. Glycerol-3-Phosphate Dehydrogenase (NAD) (EC 1.1.1.94), encoded by HJ83_RS13240 or HJ83_RS10110.
- Dihydroxyacetone phosphate + H2O => glycerone + phosphate in the cytoplasm. Alkaline Phosphatase (EC 3.1.3.1), encoded by HJ83_RS04590.
- Glycerol 3-phosphate + NADP+ => Dihydroxyacetone phosphate + H+ + NADPH in the cytoplasm. glycerol-3-phosphate dehydrogenase (NADP) (EC 1.1.1.94), encoded by HJ83_RS10110 or HJ83_RS13240.
- CDP-1,2-didodecanoylglycerol + Glycerol 3-phosphate => CMP + H+ + Phosphatidylglycerophosphate (didodecanoyl, n-C12:0) in the cytoplasm. Phosphatidylglycerol synthase (n-C12:0) (EC 2.7.8.5), encoded by HJ83_RS17585 or HJ83_RS15180 or HJ83_RS14300.
- CDP-1,2-ditetradec-7-enoylglycerol + Glycerol 3-phosphate => CMP + H+ + Phosphatidylglycerophosphate (ditetradec-7-enoyl, n-C14:1) in the cytoplasm. Phosphatidylglycerol synthase (n-C14:1) (EC 2.7.8.5), encoded by HJ83_RS14300 or HJ83_RS15180 or HJ83_RS17585.
- CDP-1,2-dihexadecanoylglycerol + Glycerol 3-phosphate => CMP + H+ + Phosphatidylglycerophosphate (dihexadecanoyl, n-C16:0) in the cytoplasm. Phosphatidylglycerol synthase (n-C16:0) (EC 2.7.8.5), encoded by HJ83_RS14300 or HJ83_RS15180 or HJ83_RS17585.
- CDP-1,2-dihexadec-9-enoylglycerol + Glycerol 3-phosphate => CMP + H+ + Phosphatidylglycerophosphate (dihexadec-9-enoyl, n-C16:1) in the cytoplasm. Phosphatidylglycerol synthase (n-C16:1) (EC 2.7.8.5), encoded by HJ83_RS17585 or HJ83_RS15180 or HJ83_RS14300.
- CDP-1,2-dioctadec-11-enoylglycerol + Glycerol 3-phosphate => CMP + H+ + Phosphatidylglycerophosphate (dioctadec-11-enoyl, n-C18:1) in the cytoplasm. Phosphatidylglycerol synthase (n-C18:1) (EC 2.7.8.5), encoded by HJ83_RS15180 or HJ83_RS17585 or HJ83_RS14300.
- CDP-1,2-dianteisopentadecanoylglycerol (12-methyl-tetradecanoyl, anteiso-C15) + Glycerol 3-phosphate => CMP + H+ + Phosphatidylglycerophosphate (12-methyl-tetradecanoyl, anteiso-C15) in the cytoplasm. anteisopentadecanoyl-CDPdiacylglycerolsn-glycerol-3-phosphate 3-phosphatidyltransferase (EC 2.7.8.5), encoded by HJ83_RS15180 or HJ83_RS17585 or HJ83_RS14300.
- CDP-1,2-diisotetradecanoylglycerol (12-methyl-tridecanoyl, iso-C14) + Glycerol 3-phosphate => CMP + H+ + Phosphatidylglycerophosphate (12-methyltridecanoyl, iso-C14) in the cytoplasm. isotetradecanoyl-CDPdiacylglycerolsn-glycerol-3-phosphate 3-phosphatidyltransferase (EC 2.7.8.5), encoded by HJ83_RS15180 or HJ83_RS17585 or HJ83_RS14300.
- CDP-1,2-diisopentadecanoylglycerol (13-methyl-tetradecanoyl, iso-C15) + Glycerol 3-phosphate => CMP + H+ + Phosphatidylglycerophosphate (13-methyltetradecanoyl, iso-C15) in the cytoplasm. isopentadecanoyl-CDPdiacylglycerolsn-glycerol-3-phosphate 3-phosphatidyltransferase (EC 2.7.8.5), encoded by HJ83_RS17585 or HJ83_RS15180 or HJ83_RS14300.
- CDP-1,2-diisohexadecanoylglycerol (14-methyl-pentadecanoyl, iso-C16) + Glycerol 3-phosphate => CMP + H+ + Phosphatidylglycerophosphate (14-methylpentadecanoyl, iso-C16) in the cytoplasm. isohexadecanoyl-CDPdiacylglycerolsn-glycerol-3-phosphate 3-phosphatidyltransferase (EC 2.7.8.5), encoded by HJ83_RS14300 or HJ83_RS17585 or HJ83_RS15180.
- CDP-1,2-dioctadecanoylglycerol + L-serine => CMP + H+ + phosphatidylserine (dioctadecanoyl, n-C18:0) in the cytoplasm. Phosphatidylserine syntase (n-C18:0) (EC 2.7.8.8), encoded by HJ83_RS01860.
- H+ + phosphatidylserine (dioctadecanoyl, n-C18:0) => CO2 + phosphatidylethanolamine (dioctadecanoyl, n-C18:0) in the cytoplasm. Phosphatidylserine decarboxylase (n-C18:0) (EC 4.1.1.65), encoded by HJ83_RS01855.
- 1-hexadecanoyl-sn-glycerol 3-phosphate + Palmitoyl-CoA (n-C16:0CoA) => CoA + 1,2-dihexadecanoyl-sn-glycerol 3-phosphate in the cytoplasm. palmitoyl-1-acylglycerol-3-phosphate O-acyltransferase (EC 2.3.1.51), encoded by HJ83_RS04200 or HJ83_RS17305 or HJ83_RS12875 or HJ83_RS04205 or HJ83_RS19610.
- CTP + H+ + 1,2-dihexadecanoyl-sn-glycerol 3-phosphate => CDP-1,2-dihexadecanoylglycerol + Diphosphate in the cytoplasm. CDP-diacylglycerol synthetase (n-C16:0) (EC 2.7.7.41), encoded by HJ83_RS13730.
- CDP-1,2-dihexadecanoylglycerol + L-serine => CMP + H+ + phosphatidylserine (dihexadecanoyl, n-C16:0) in the cytoplasm. Phosphatidylserine syntase (n-C16:0) (EC 2.7.8.8), encoded by HJ83_RS01860.
- H+ + phosphatidylserine (dihexadecanoyl, n-C16:0) => CO2 + phosphatidylethanolamine (dihexadecanoyl, n-C16:0) in the cytoplasm. Phosphatidylserine decarboxylase (n-C16:0) (EC 4.1.1.65), encoded by HJ83_RS01855.
- 1-isotetradecanoyl-sn-glycerol 3-phosphate (12-methyl-tridecanoyl, iso-C14) + fa1coa,Iso-C14:0 CoA Isotetradecanoyl-CoA => CoA + H+ + 1,2-diisotetradecanoyl-sn-glycerol 3-phosphate (12-methyl-tridecanoyl, iso-C14) in the cytoplasm. isotetradecanoyl-1-acylglycerol-3-phosphate O-acyltransferase (EC 2.3.1.51), encoded by HJ83_RS19610 or HJ83_RS04205 or HJ83_RS12875 or HJ83_RS04200 or HJ83_RS17305.
- CTP + H+ + 1,2-diisotetradecanoyl-sn-glycerol 3-phosphate (12-methyl-tridecanoyl, iso-C14) => CDP-1,2-diisotetradecanoylglycerol (12-methyl-tridecanoyl, iso-C14) + Diphosphate in the cytoplasm. isotetradecanoyl-phosphatidate cytidylyltransferase (EC 2.7.7.41), encoded by HJ83_RS13730.
- CDP-1,2-diisotetradecanoylglycerol (12-methyl-tridecanoyl, iso-C14) + L-serine => CMP + H+ + Phosphatidylserine (12-methyl-tridecanoyl, iso-C14) in the cytoplasm. isotetradecanoyl-CDPdiacylglycerol-serine O-phosphatidyltransferase (EC 2.7.8.8), encoded by HJ83_RS01860.
- H+ + Phosphatidylserine (12-methyl-tridecanoyl, iso-C14) => CO2 + Phosphatidylethanolamine (12-methyl-tridecanoyl, iso-C14) in the cytoplasm. isotetradecanoyl-phosphatidylserine decarboxylase (EC 4.1.1.65), encoded by HJ83_RS01855.
- 1-isopentadecanoyl-sn-glycerol 3-phosphate (13-methyl-tetradecanoyl, iso-C15) + fa3coa,Iso-C15:0 CoA Isopentadecanoyl-CoA => CoA + H+ + 1,2-diisopentadecanoyl-sn-glycerol 3-phosphate (13-methyl-tetradecanoyl, iso-C15) in the cytoplasm. isopentadecanoyl-1-acylglycerol-3-phosphate O-acyltransferase (EC 2.3.1.51), encoded by HJ83_RS19610 or HJ83_RS12875 or HJ83_RS04200 or HJ83_RS17305 or HJ83_RS04205.
- CTP + H+ + 1,2-diisopentadecanoyl-sn-glycerol 3-phosphate (13-methyl-tetradecanoyl, iso-C15) => CDP-1,2-diisopentadecanoylglycerol (13-methyl-tetradecanoyl, iso-C15) + Diphosphate in the cytoplasm. isopentadecanoyl-phosphatidate cytidylyltransferase (EC 2.7.7.41), encoded by HJ83_RS13730.
- CDP-1,2-diisopentadecanoylglycerol (13-methyl-tetradecanoyl, iso-C15) + L-serine => CMP + H+ + Phosphatidylserine (13-methyl-tetradecanoyl, iso-C15) in the cytoplasm. isopentadecanoyl-CDPdiacylglycerol-serine O-phosphatidyltransferase (EC 2.7.8.8), encoded by HJ83_RS01860.
- H+ + Phosphatidylserine (13-methyl-tetradecanoyl, iso-C15) => CO2 + Phosphatidylethanolamine (13-methyl-tetradecanoyl, iso-C15) in the cytoplasm. isopentadecanoyl-phosphatidylserine decarboxylase (EC 4.1.1.65), encoded by HJ83_RS01855.

Subsystem: Glycerophospholipid metabolism